Lactobacillus sp. UMNPBX3 (Tjmoutinho/Lactobacillus): Fructose and mannose metabolism
Organism: Lactobacillus sp. UMNPBX3
7 reactions and 7 genes.
The model file names no subsystems; reactions are grouped by the subsystem or pathway that their identifiers have in BiGG, VMH, KEGG or MetaCyc, so a group may be only a fragment of its pathway.

1. D-Glucitol:NAD+ 2-oxidoreductase (rxn00634_c), EC 1.1.1.124, 1.1.1.138, 1.1.1.14
   NAD + Sorbitol <=> NADH + H+ + D-Fructose  (cytosol)
   Genes: 2042044_._3_._peg_._187

2. ATP:D-fructose 1-phosphotransferase (rxn00627_c), EC 2.7.1.3
   ATP + D-Fructose <=> ADP + H+ + D-fructose-1-phosphate  (cytosol)
   Genes: 2042044_._3_._peg_._1621

3. ATP:D-fructose-1-phosphate 6-phosphotransferase (rxn01492_c), EC 2.7.1.56
   ATP + D-fructose-1-phosphate <=> ADP + H+ + D-fructose-1,6-bisphosphate  (cytosol)
   Genes: 2042044_._3_._peg_._49

4. D-Fructose 1-phosphate D-glyceraldehyde-3-phosphate-lyase (rxn01870_c), EC 4.1.2.13
   D-fructose-1-phosphate <=> Glycerone-phosphate + D-Glyceraldehyde  (cytosol)
   Genes: 2042044_._3_._peg_._1426

5. L-Rhamnulose-1-phosphate lactaldehyde-lyase (rxn01621_c), EC 4.1.2.19
   L-Rhamnulose 1-phosphate <=> Glycerone-phosphate + L-Lactaldehyde  (cytosol)
   Genes: 2042044_._3_._peg_._2035

6. ATP:D-glyceraldehyde 3-phosphotransferase (rxn00780_c), EC 2.7.1.28
   ATP + D-Glyceraldehyde <=> ADP + H+ + Glyceraldehyde3-phosphate  (cytosol)
   Genes: 2042044_._3_._peg_._1364

7. D-Mannose 6-phosphate 1,6-phosphomutase (rxn01329_c), EC 5.4.2.8
   D-mannose-6-phosphate <=> D-Mannose1-phosphate  (cytosol)
   Genes: 2042044_._3_._peg_._1390